Cardiolipin Biosynthesis CL(18:0/18:1(11Z)/22:1(13Z)/22:1(13Z)) (SMP0099208, PW100231)

Organism: Drosophila melanogaster
Category: Metabolic

Description
Cardiolipin (CL) is an important component of the inner mitochondrial membrane where it constitutes about 20% of the total lipid composition. It is essential for the optimal function of numerous enzymes that are involved in mitochondrial energy metabolism (Wikipedia). Cardiolipin biosynthesis occurs mainly in the mitochondria, but there also exists an alternative synthesis route for CDP-diacylglycerol that takes place in the endoplasmic reticulum. This second route may supplement this pathway. All membrane-localized enzymes are coloured dark green in the image. First, dihydroxyacetone phosphate (or glycerone phosphate) from glycolysis is used by the cytosolic enzyme glycerol-3-phosphate dehydrogenase [NAD(+)] to synthesize sn-glycerol 3-phosphate. Second, the mitochondrial outer membrane enzyme glycerol-3-phosphate acyltransferase esterifies an acyl-group to the sn-1 position of sn-glycerol 3-phosphate to form 1-acyl-sn-glycerol 3-phosphate (lysophosphatidic acid or LPA). Third, the enzyme 1-acyl-sn-glycerol-3-phosphate acyltransferase converts LPA into phosphatidic acid (PA or 1,2-diacyl-sn-glycerol 3-phosphate) by esterifying an acyl-group to the sn-2 position of the glycerol backbone. PA is then transferred to the inner mitochondrial membrane to continue cardiolipin synthesis. Fourth, magnesium-dependent phosphatidate cytidylyltransferase catalyzes the conversion of PA into CDP-diacylglycerol. Fifth, CDP-diacylglycerol--glycerol-3-phosphate 3-phosphatidyltransferase synthesizes phosphatidylglycerophosphate (PGP). Sixth, phosphatidylglycerophosphatase and protein-tyrosine phosphatase dephosphorylates PGP to form phosphatidylglycerol (PG). Last, cardiolipin synthase catalyzes the synthesis of cardiolipin by transferring a phosphatidyl group from a second CDP-diacylglycerol to PG. It requires a divalent metal cation cofactor.

Reactions
1. NADH + Dihydroxyacetone phosphate + Hydrogen Ion => NAD + Glycerol 3-phosphate; enzyme: Glycerol-3-phosphate dehydrogenase [NAD(+)], cytoplasmic (Gpdh)
2. Stearoyl-CoA + Glycerol 3-phosphate => Coenzyme A + LPA(18:0/0:0); enzyme: BcDNA.GH07066 (mino)
3. LPA(18:0/0:0) + cis-Vaccenoyl-CoA => Coenzyme A + PA(18:0/18:1(11Z)); enzyme: 1-acyl-sn-glycerol-3-phosphate acyltransferase (Agpat1)
4. Transport: PA(18:0/18:1(11Z)) [Mitochondrial Outer Membrane] => PA(18:0/18:1(11Z)) [Mitochondrial Inner Membrane]
5. Cytidine triphosphate + PA(18:0/18:1(11Z)) => CDP-DG(18:0/18:1(11Z)) + Pyrophosphate; enzyme: Phosphatidate cytidylyltransferase (CdsA-RA); EC 2.7.7.41
6. CDP-DG(18:0/18:1(11Z)) + Glycerol 3-phosphate => Cytidine monophosphate + PGP(18:0/18:1(11Z)); enzyme: CDP-diacylglycerol--glycerol-3-phosphate 3-phosphatidyltransferase (PL D); EC 2.7.8.5
7. Water + PGP(18:0/18:1(11Z)) => PG(18:0/18:1(11Z)) + Phosphate; enzyme: Phosphatidylglycerophosphatase and protein-tyrosine phosphatase 1 (PTPMT1)
8. PG(18:0/18:1(11Z)) + CDP-DG(22:1(13Z)/22:1(13Z)) => Cytidine monophosphate + CL(18:0/18:1(11Z)/22:1(13Z)/22:1(13Z)); enzyme: Probable cardiolipin synthase (CMP-forming) (CLS)

Linked pathways
Glycolysis via Dihydroxyacetone phosphate

Proteins
Phosphatidate cytidylyltransferase (CdsA-RA, B6IDT4); BcDNA.GH07066 (mino, Q9Y137); 1-acyl-sn-glycerol-3-phosphate acyltransferase (Agpat1, Q9VYJ4); Glycerol-3-phosphate dehydrogenase [NAD(+)], cytoplasmic (Gpdh, Q9VML0); CDP-diacylglycerol--glycerol-3-phosphate 3-phosphatidyltransferase (PL D, Q9VE36); Phosphatidylglycerophosphatase and protein-tyrosine phosphatase 1 (PTPMT1, Q9VCI6); Probable cardiolipin synthase (CMP-forming) (CLS, Q9VBN4)

Metabolites
CDP-DG(18:0/18:1(11Z)); CDP-DG(22:1(13Z)/22:1(13Z)); CL(18:0/18:1(11Z)/22:1(13Z)/22:1(13Z)); Coenzyme A; Cytidine monophosphate; Cytidine triphosphate; Dihydroxyacetone phosphate; Glycerol 3-phosphate; Hydrogen Ion; LPA(18:0/0:0); NAD; NADH; PA(18:0/18:1(11Z)); PG(18:0/18:1(11Z)); PGP(18:0/18:1(11Z)); Phosphate; Pyrophosphate; Stearoyl-CoA; Water; cis-Vaccenoyl-CoA